Alanine and Aspartate Metabolism in an organism or community that the file does not name
Subsystem of MicrobacteriumCGR1_model (morganerobert/MEMOTE-scores-Microbacterium-sp.CGR1-Acidithiobacillus-ferroxidans), a genome-scale metabolic model of an organism or community that the file does not name. It holds 8 reactions and 8 genes.
The model file names no subsystems; reactions are grouped by the subsystem or pathway that their identifiers have in BiGG, VMH, KEGG or MetaCyc, so a group may be only a fragment of its pathway.

1. Alanine racemase (ALAR), EC 5.1.1.1
   L-Alanine <-> D-Alanine  (cytosol)
   Genes: AKG07_16925 or AKG07_16925

2. L-alanine transaminase (ALATA_L), EC 2.6.1.2
   2-Oxoglutarate + L-Alanine <-> L-Glutamate + Pyruvate  (cytosol)
   Genes: AKG07_01640

3. Aspartate transaminase (ASPTA), EC 2.6.1.1
   2-Oxoglutarate + L-Aspartate <-> L-Glutamate + Oxaloacetate  (cytosol)
   Genes: (AKG07_08430 or AKG07_01290) or (AKG07_08430 or AKG07_01640)

4. L-asparaginase (ASNN), EC 3.5.1.1, 3.5.1.38, 3.5.5.4
   L-Asparagine + H2O -> L-Aspartate + Ammonium  (cytosol)
   Genes: AKG07_02240

5. Asparagine synthase (glutamine-hydrolysing) (ASNS1), EC 6.3.5.4
   L-Aspartate + ATP + L-Glutamine + H2O -> AMP + L-Asparagine + L-Glutamate + H+ + Diphosphate  (cytosol)
   Genes: AKG07_04455

6. Asparagine synthetase (ASNS2), EC 6.3.1.1, 6.3.5.4
   L-Aspartate + ATP + Ammonium -> AMP + L-Asparagine + H+ + Diphosphate  (cytosol)
   Genes: AKG07_04455

7. L-aspartate oxidase (ASPO1), EC 1.4.3.16, 1.4.3.2
   L-Aspartate + H2O + O2 -> Hydrogen peroxide + Ammonium + Oxaloacetate  (cytosol)
   Genes: AKG07_00970 or AKG07_00970

8. L-aspartase (ASPT), EC 4.3.1.1
   L-Aspartate <-> Fumarate + Ammonium  (cytosol)
   Genes: AKG07_02420